HeriocheirGB1 (maureencarey/paradigm): Fatty acid biosynthesis
Organism: an organism or community that the file does not name
14 reactions.
The model file names no subsystems; reactions are grouped by the subsystem or pathway that their identifiers have in BiGG, VMH, KEGG or MetaCyc, so a group may be only a fragment of its pathway.

reaction | equation | compartment | EC | gene rule | PMID
PLDPC_STC_GLNA_c: Phospholipase D (18:0/18:3(6Z,9Z,12Z)) (phosphatidylcholine) | H2O + Phosphatidylcholine(18:0/18:3(6Z,9Z,12Z)) -> Choline + H+ + 1-octadecanoyl-2-6,9,12-octadecatrienoyl-sn-glycerol-3-phosphate | cytoplasm | - | - | -
PLDPE_STC_STC_c: Phospholipase D (18:0/18:0) (phosphatidylethanolamine) | H2O + Phosphatidylethanolamine (dioctadecanoyl, n-C18:0) -> Ethanolamine + H+ + 1,2-dioctadecanoyl-sn-glycerol 3-phosphate | cytoplasm | - | - | -
PLDPE_EPA_LNA_c: Phospholipase D (20:5(5Z,8Z,11Z,14Z,17Z)/18:2(9Z,12Z)) (phosphatidylethanolamine) | H2O + Phosphatidylethanolamine(20:5(5Z,8Z,11Z,14Z,17Z)/18:2(9Z,12Z)) -> Ethanolamine + H+ + 1-5,8,11,14,17-eicosapentaenoyl-2-9,12-octadecadienoyl-sn-glycerol-3-phosphate | cytoplasm | - | - | -
PLA2PE_HDE_HDE_c: Phospholipase A2 (16:1(9Z)/16:1(9Z)) (phosphatidylethanolamine) | H2O + Phosphatidylethanolamine (dihexadec-9enoyl, n-C16:1) -> 1-Acyl-sn-glycero-3-phosphoethanolamine (n-C16:1) + H+ + Hexadecenoate (n-C16:1) | cytoplasm | - | - | -
PLA2PE_MYRS_MYRS_c: Phospholipase A2 (14:0/14:0) (phosphatidylethanolamine) | H2O + Phosphatidylethanolamine (ditetradecanoyl, n-C14:0) -> 1-Acyl-sn-glycero-3-phosphoethanolamine (n-C14:0) + H+ + Tetradecanoate (n-C14:0) | cytoplasm | - | - | -
PLDPC_MYRS_ALNA_c: Phospholipase D (14:0/18:3(9Z,12Z,15Z)) (phosphatidylcholine) | H2O + Phosphatidylcholine(14:0/18:3(9Z,12Z,15Z)) -> Choline + H+ + 1-tetradecanoyl-2-9,12,15-octadecatrienoyl-sn-glycerol-3-phosphate | cytoplasm | - | - | -
PLA2PE_PALM_DHA_c: Phospholipase A2 (16:0/22:6(4Z,7Z,10Z,13Z,16Z,19Z)) (phosphatidylethanolamine) | H2O + Phosphatidylethanolamine(16:0/22:6(4Z,7Z,10Z,13Z,16Z,19Z)) -> 1-Acyl-sn-glycero-3-phosphoethanolamine (n-C16:0) + Cervonic acid, C22:6 n-3 + H+ | cytoplasm | - | - | -
PLDPC_STC_LNA_c: Phospholipase D (18:0/18:2(9Z,12Z)) (phosphatidylcholine) | H2O + Phosphatidylcholine(18:0/18:2(9Z,12Z)) -> Choline + H+ + 1-octadecanoyl-2-9,12-octadecadienoyl-sn-glycerol-3-phosphate | cytoplasm | - | - | -
PLDPC_MYRS_GLNA_c: Phospholipase D (14:0/18:3(6Z,9Z,12Z)) (phosphatidylcholine) | H2O + Phosphatidylcholine(14:0/18:3(6Z,9Z,12Z)) -> Choline + H+ + 1-tetradecanoyl-2-6,9,12-octadecatrienoyl-sn-glycerol-3-phosphate | cytoplasm | - | - | -
PLDPE_STC_GLNA_c: Phospholipase D (18:0/18:3(6Z,9Z,12Z)) (phosphatidylethanolamine) | H2O + Phosphatidylethanolamine(18:0/18:3(6Z,9Z,12Z)) -> Ethanolamine + H+ + 1-octadecanoyl-2-6,9,12-octadecatrienoyl-sn-glycerol-3-phosphate | cytoplasm | - | - | -
PLDPC_EPA_LNA_c: Phospholipase D (20:5(5Z,8Z,11Z,14Z,17Z)/18:2(9Z,12Z)) (phosphatidylcholine) | H2O + Phosphatidylcholine(20:5(5Z,8Z,11Z,14Z,17Z)/18:2(9Z,12Z)) -> Choline + H+ + 1-5,8,11,14,17-eicosapentaenoyl-2-9,12-octadecadienoyl-sn-glycerol-3-phosphate | cytoplasm | - | - | -
PLDPC_EPA_GLNA_c: Phospholipase D (20:5(5Z,8Z,11Z,14Z,17Z)/18:3(6Z,9Z,12Z)) (phosphatidylcholine) | H2O + Phosphatidylcholine(20:5(5Z,8Z,11Z,14Z,17Z)/18:3(6Z,9Z,12Z)) -> Choline + H+ + 1-5,8,11,14,17-eicosapentaenoyl-2-6,9,12-octadecatrienoyl-sn-glycerol-3-phosphate | cytoplasm | - | - | -
PLDPE_MYRS_MYRS_c: Phospholipase D (14:0/14:0) (phosphatidylethanolamine) | H2O + Phosphatidylethanolamine (ditetradecanoyl, n-C14:0) -> Ethanolamine + H+ + 1,2-ditetradecanoyl-sn-glycerol 3-phosphate | cytoplasm | - | - | -
PLA2PC_HDE_HDE_c: Phospholipase A2 (16:1(9Z)/16:1(9Z)) (phosphatidylcholine) | H2O + Phosphatidylcholine(16:1(9Z)/16:1(9Z)) -> 1-16:1(9Z)-2-lysophosphatidylcholine + H+ + Hexadecenoate (n-C16:1) | cytoplasm | - | - | -